NADH to cytochrome bd oxidase electron transfer I in an organism or community that the file does not name
Subsystem of GCA_000018045.1 (dienerlab/2026_strain_course), a genome-scale metabolic model of an organism or community that the file does not name. It holds 15 reactions and 19 genes.

1. quinone reductase (rxn05747_c0), EC 7.1.1.2
   H+ + NADH + Menaquinone 7 → NAD + mql7  (cytosol)
   Genes: CP000822_1_1697 or CP000822_1_2108 or CP000822_1_2775 or CP000822_1_3014 or CP000822_1_3951 or CP000822_1_49

2. NADH:ubiquinone oxidoreductase (rxn06108_c0), EC 1.6.5.9
   H+ + NADH + Q → NAD + QH2  (cytosol)
   Genes: ((CP000822_1_421 or CP000822_1_428) and CP000822_1_422 and CP000822_1_423 and CP000822_1_424 and CP000822_1_425 and CP000822_1_426 and CP000822_1_427 and CP000822_1_429 and CP000822_1_431) or CP000822_1_2108

3. NADH dehydrogenase (ubiquinone-8 & 3 protons) (periplasm) (rxn08972_c0), EC 7.1.1.2
   5 H+ [cytosol] + NADH [cytosol] + Ubiquinone-8 [cytosol] ⇌ NAD [cytosol] + 4 H+ [extracellular space] + Ubiquinol-8 [cytosol]
   Genes: CP000822_1_2108

4. dihydronicotinamide adenine dinucleotide-coenzyme Q reductase (rxn08975_c0), EC 7.1.1.2
   H+ + NADH + Ubiquinone-8 → NAD + Ubiquinol-8  (cytosol)
   Genes: CP000822_1_2108

5. Complex I dehydrogenase (rxn09523_c0), EC 7.1.1.2
   H+ + NADH + Ubiquinone-6 → NAD + Ubiquinol-6  (cytosol)
   Genes: CP000822_1_2108

6. ubiquinol oxidase (rxn12494_c0), EC 7.1.1.7
   4 H+ [cytosol] + O2 [cytosol] + 2 Ubiquinol-8 [cytosol] → 2 H2O [cytosol] + 4 H+ [extracellular space] + 2 Ubiquinone-8 [cytosol]
   Genes: (CP000822_1_1026 or CP000822_1_1992) and CP000822_1_1991

7. NADH dehydrogenase (menaquinone-7 & 4 protons) (rxn13727_c0), EC 7.1.1.2
   5 H+ [cytosol] + NADH [cytosol] + Menaquinone 7 [cytosol] → NAD [cytosol] + 4 H+ [extracellular space] + mql7 [cytosol]
   Genes: CP000822_1_2108

8. NADH dehydrogenase (methylmenaquinone7 & no proton) (rxn13728_c0), EC 7.1.1.2
   H+ + NADH + methylmenaquinone 7 → NAD + methymenaquinol 7  (cytosol)
   Genes: CP000822_1_2108

9. NADH dehydrogenase (methylmenaquinone-7 & 4 protons) (rxn13729_c0), EC 7.1.1.2
   5 H+ [cytosol] + NADH [cytosol] + methylmenaquinone 7 [cytosol] ⇌ NAD [cytosol] + 4 H+ [extracellular space] + methymenaquinol 7 [cytosol]
   Genes: CP000822_1_2108

10. NADH dehydrogenase (menaquinone-8 & 0 protons) (rxn08971_c0), EC 7.1.1.2
   H+ + NADH + Menaquinone 8 → NAD + Menaquinol 8  (cytosol)
   Genes: CP000822_1_2108

11. NADH dehydrogenase (menaquinone-8 & 3 protons) (periplasm) (rxn08973_c0), EC 7.1.1.2
   NAD [cytosol] + 3 H+ [extracellular space] + Menaquinol 8 [cytosol] → 4 H+ [cytosol] + NADH [cytosol] + Menaquinone 8 [cytosol]
   Genes: CP000822_1_2108

12. NADH dehydrogenase (menaquinone-8 & 2 protons) (rxn10123_c0), EC 7.1.1.2
   3 H+ [cytosol] + NADH [cytosol] + Menaquinone 8 [cytosol] → NAD [cytosol] + 2 H+ [extracellular space] + Menaquinol 8 [cytosol]
   Genes: CP000822_1_2108

13. NADH dehydrogenase (demethylmenaquinone-8 & 3 protons) (periplasm) (rxn08974_c0), EC 7.1.1.2
   NAD [cytosol] + 3 H+ [extracellular space] + 2-Demethylmenaquinol 8 [cytosol] → 4 H+ [cytosol] + NADH [cytosol] + 2-Demethylmenaquinone 8 [cytosol]
   Genes: CP000822_1_2108

14. quinone reductase (rxn08976_c0), EC 7.1.1.2
   H+ + NADH + 2-Demethylmenaquinone 8 → NAD + 2-Demethylmenaquinol 8  (cytosol)
   Genes: CP000822_1_1697 or CP000822_1_2108 or CP000822_1_2775 or CP000822_1_3014 or CP000822_1_3951 or CP000822_1_49

15. NADH dehydrogenase (demethylmenaquinone-8 & 2.8 protons) (rxn10124_c0), EC 7.1.1.2
   3.8 H+ [cytosol] + NADH [cytosol] + 2-Demethylmenaquinone 8 [cytosol] → NAD [cytosol] + 2.8 H+ [extracellular space] + 2-Demethylmenaquinol 8 [cytosol]
   Genes: CP000822_1_2108